One subsystem of Generated by homology with MetaCyc database (JunGeng/Microbiota-D3), a genome-scale metabolic model of Eshraghiella crossota DSM 2876: 6 reactions and 5 genes.

1. serine hydroxymethyltransferase;5,10-methylenetetrahydrofolate:glycine hydroxymethyltransferase, EC 2.1.2.1
   L-serine + H4PteGlun <=> glycine + (-)CH2H4folate + H2O  (system)
   Genes: glyA

2. NADP-dependent methylene tetrahydrofolate dehydrogenase;NADP+-dependent methylenetetrahydrofolate dehydrogenase;NADP-dependent methylenetetrahydrofolate dehydrogenase;5,10-methylenetetrahydrofolate:NADP+ oxidoreductase, EC 1.5.1.5
   (-)CH2H4folate + NADP+ <=> 5-10-METHENYL-THF-GLU-N + NADPH  (system)
   Genes: folD

3. methenyl tetrahydrofolate cyclohydrolase;methenyltetrahydrofolate cyclohydrolase;5,10-methenyltetrahydrofolate 5-hydrolase (decyclizing);5,10-methenyl-tetrahydropteroyl-[gamma-Glu] 5-hydrolase (decyclizing), EC 3.5.4.9
   5-10-METHENYL-THF-GLU-N + H2O <=> FORMYL-THF-GLU-N + H+  (system)
   Genes: folD

4. 2-iminopropanoate deaminase, EC 3.5.99.10
   2-iminopropanoate + H2O => ammonium + pyruvate  (system)
   Genes: NQ527_RS02105

5. acetate kinase, EC 2.7.2.1
   acetate + ATP <=> acetyl phosphate + ADP  (system)
   Genes: NQ527_RS06955

6. phosphate acetyltransferase;phosphotransacetylase, EC 2.3.1.8
   acetyl-CoA + phosphate <=> acetyl phosphate + coenzyme A  (system)
   Genes: pta

Subsystem: purine nucleobases degradation II (anaerobic)